AGORA2 Staphylococcus aureus subsp aureus 21310: Phenylalanine metabolism
Organism: Staphylococcus aureus subsp aureus 21310
11 reactions and 12 genes.

1. 3-deoxy-D-arabino-heptulosonate 7-phosphate synthetase, EC 4.1.2.15
   D-Erythrose 4-phosphate + H2O + Phosphoenolpyruvate => 2-Dehydro-3-deoxy-D-arabino-heptonate 7-phosphate + phosphate  (cytosol)
   Genes: unknown gene and SA21310_RS14500 and unknown gene
   MetaNetX MNXR1486

2. 3-dehydroquinate synthase, EC 4.2.3.4
   2-Dehydro-3-deoxy-D-arabino-heptonate 7-phosphate => 3-Dehydroquinate + phosphate  (cytosol)
   Genes: SA21310_RS15715
   MetaNetX MNXR1594

3. 3-dehydroquinate dehydratase, irreversible, EC 4.2.1.10
   3-Dehydroquinate => 3-Dehydroshikimate + H2O  (cytosol)
   Genes: SA21310_RS08445
   MetaNetX MNXR55233

4. shikimate dehydrogenase, EC 1.1.1.25
   3-Dehydroshikimate + H+ + NADPH <=> NADP+ + Shikimate  (cytosol)
   Genes: SA21310_RS13865
   MetaNetX MNXR55917

5. shikimate kinase, EC 2.7.1.71
   ATP + Shikimate => ADP + H+ + Shikimate 5-phosphate  (cytosol)
   Genes: 904760.3.1054_1.peg
   MetaNetX MNXR4842

6. 3-phosphoshikimate 1-carboxyvinyltransferase, EC 2.5.1.19
   Phosphoenolpyruvate + Shikimate 5-phosphate <=> 5-O-(1-Carboxyvinyl)-3-phosphoshikimate + phosphate  (cytosol)
   Genes: 904760.3.2313.peg
   MetaNetX MNXR4464

7. chorismate synthase, EC 4.2.3.5
   5-O-(1-Carboxyvinyl)-3-phosphoshikimate => chorismate + phosphate  (cytosol)
   Genes: 904760.3.2315_9.peg
   MetaNetX MNXR1160

8. chorismate mutase, EC 5.4.99.5
   chorismate => Prephenate  (cytosol)
   Genes: 904760.3.2071_10.peg
   MetaNetX MNXR1159

9. L-arogenate:2-oxoglutarate aminotransferase, EC 2.6.1.57
   L-Arogenate + Oxaloacetate <=> L-aspartate + Prephenate  (cytosol)
   Genes: 904760.3.1327_21.peg or 904760.3.761_17.peg or 904760.3.975_20.peg
   MetaNetX MNXR8691

10. prephenate dehydratase, EC 4.2.1.51
   H+ + Prephenate => CO2 + H2O + keto-phenylpyruvate  (cytosol)
   Genes: 904760.3.877_13.peg
   MetaNetX MNXR4404

11. Phenylalanine Transaminase, EC 2.6.1.1, 2.6.1.42, 2.6.1.5, 2.6.1.57, 2.6.1.58, 2.6.1.9
   2-Oxoglutarate + L-phenylalanine <=> L-glutamate + keto-phenylpyruvate  (cytosol)
   Genes: 904760.3.1327_21.peg or 904760.3.761_17.peg or 904760.3.975_20.peg
   Rhea 25155; KEGG R00694; MetaNetX MNXR102631